One subsystem of AGORA2 Acinetobacter baumannii AYE, a genome-scale metabolic model of Acinetobacter baumannii AYE, version 2.01: 13 reactions and 12 genes.

reaction | equation | compartment | EC | gene rule | PMID
3,4-Dihydroxy-2-butanone-4-phosphate synthase | D-ribulose 5-phosphate(2-) => 3,4-dihydroxy-2-butanone 4-phosphate + Formate + H+ | cytosol | 4.1.99.12 | 509173.8."195_6.peg or 509173.8.2878_6".peg | -
riboflavin synthase | 4-(1-D-Ribitylamino)-5-aminouracil + 3,4-dihydroxy-2-butanone 4-phosphate => 6,7-Dimethyl-8-(1-D-ribityl)lumazine + 2 H2O + phosphate | cytosol | 2.5.1.9 | 509173.8.194_8.peg | -
riboflavin synthase | 2 6,7-Dimethyl-8-(1-D-ribityl)lumazine => 4-(1-D-Ribitylamino)-5-aminouracil + Riboflavin | cytosol | 2.5.1.9 | 509173.8.3400_10.peg | -
Riboflavin Kinase | ATP + Riboflavin => ADP + FMN + H+ | cytosol | 2.7.1.26 | 509173.8.3669_17_19.peg | -
FMN Adenylyltransferase | ATP + FMN + H+ => FAD + Diphosphate | cytosol | 2.7.7.2 | 509173.8.3669_17_19.peg | -
FMN reductase | FMN + H+ + NADH => Reduced FMN + NAD+ | cytosol | 1.5.1.29 | ABAYE_RS01435 | -
diaminohydroxyphosphoribosylaminopryrimidine deaminase (25drapp) | 2,5-Diamino-6-(ribosylamino)-4-(3H)-pyrimidinone 5-phosphate + H2O + H+ => 5-Amino-6-(5-phosphoribosylamino)uracil + Ammonium | cytosol | 3.5.4.26 | 509173.8.3402_2_5.peg | -
5-amino-6-(5-phosphoribosylamino)uracil reductase | 5-Amino-6-(5-phosphoribosylamino)uracil + H+ + NADPH => 5-Amino-6-(5-phosphoribitylamino)uracil + NADP+ | cytosol | 1.1.1.193 | 509173.8.3402_2_5.peg | -
pyrimidine phosphatase | 5-Amino-6-(5-phosphoribitylamino)uracil + H2O => 4-(1-D-Ribitylamino)-5-aminouracil + phosphate | cytosol | 3.1.3.- | - | -
GTP cyclohydrolase II | GTP + 3 H2O => 2,5-Diamino-6-hydroxy-4-(5-phosphoribosylamino)-pyrimidine + Formate + 2 H+ + Diphosphate | cytosol | 3.5.4.25 | 509173.8."195_6.peg or 509173.8.462".peg | -
diaminohydroxyphosphoribosylaminopyrimidine deaminase | 2,5-Diamino-6-hydroxy-4-(5-phosphoribosylamino)-pyrimidine + H2O + H+ => 5-Amino-6-(5-phosphoribosylamino)uracil + Ammonium | cytosol | 3.5.4.26 | ABAYE_RS17645 and ABAYE_RS17645 | -
GTP diphosphokinase | ATP + GTP => AMP + Guanosine 3-diphosphate 5-triphosphate + H+ | cytosol | 2.7.6.5 | ABAYE_RS15865 or ABAYE_RS02080 | -
5-Nucleotidase (dTMP) | H2O + NMN => phosphate + N-Ribosylnicotinamide | cytosol | 3.1.3.35, 3.1.3.5, 3.1.3.89 | ABAYE_RS09695 | -

Genes: 509173.8.3402_2_5.peg, 509173.8."195_6.peg, 509173.8.2878_6".peg, ABAYE_RS17645, 509173.8.3669_17_19.peg, ABAYE_RS01435, 509173.8.462".peg, ABAYE_RS15865, ABAYE_RS02080, ABAYE_RS09695, 509173.8.194_8.peg, 509173.8.3400_10.peg

Subsystem: Vitamin B2 metabolism